One subsystem of E. coli iJR904 (bioasp/meneco-pp), a genome-scale metabolic model of an organism or community that the file does not name: 298 reactions (part 1 of 2).
The model file names no subsystems; reactions are grouped by the subsystem or pathway that their identifiers have in BiGG, VMH, KEGG or MetaCyc, so a group may be only a fragment of its pathway.

1. 1,2 diacylglycerol transport via flipping (periplasm to cytoplasm, n-C12:0)
   1,2-Diacyl-sn-glycerol (didodecanoyl, n-C12:0) [periplasm] -> 1,2-Diacyl-sn-glycerol (didodecanoyl, n-C12:0) [cytosol]

2. 1,2 diacylglycerol transport via flipping (periplasm to cytoplasm, n-C14:0)
   1,2-Diacyl-sn-glycerol (ditetradecanoyl, n-C14:0) [periplasm] -> 1,2-Diacyl-sn-glycerol (ditetradecanoyl, n-C14:0) [cytosol]

3. 1,2 diacylglycerol transport via flipping (periplasm to cytoplasm, n-C14:1)
   1,2-Diacyl-sn-glycerol (ditetradec-7-enoyl, n-C14:1) [periplasm] -> 1,2-Diacyl-sn-glycerol (ditetradec-7-enoyl, n-C14:1) [cytosol]

4. 1,2 diacylglycerol transport via flipping (periplasm to cytoplasm, n-C16:0)
   1,2-Diacyl-sn-glycerol (dihexadecanoyl, n-C16:0) [periplasm] -> 1,2-Diacyl-sn-glycerol (dihexadecanoyl, n-C16:0) [cytosol]

5. 1,2 diacylglycerol transport via flipping (periplasm to cytoplasm, n-C16:1)
   1,2-Diacyl-sn-glycerol (dihexadec-9-enoyl, n-C16:1) [periplasm] -> 1,2-Diacyl-sn-glycerol (dihexadec-9-enoyl, n-C16:1) [cytosol]

6. 1,2 diacylglycerol transport via flipping (periplasm to cytoplasm, n-C18:0)
   1,2-Diacyl-sn-glycerol (dioctadecanoyl, n-C18:0) [periplasm] -> 1,2-Diacyl-sn-glycerol (dioctadecanoyl, n-C18:0) [cytosol]

7. 1,2 diacylglycerol transport via flipping (periplasm to cytoplasm, n-C18:1)
   1,2-Diacyl-sn-glycerol (dioctadec-11-enoyl, n-C18:1) [periplasm] -> 1,2-Diacyl-sn-glycerol (dioctadec-11-enoyl, n-C18:1) [cytosol]

8. (R)-Propane-1,2-diol facilitated transport (periplasm)
   (R)-Propane-1,2-diol [periplasm] <-> (R)-Propane-1,2-diol [cytosol]

9. (S)-Propane-1,2-diol facilitated transport (periplasm)
   (S)-Propane-1,2-diol [periplasm] <-> (S)-Propane-1,2-diol [cytosol]

10. 1,4-alpha-D-glucan transport via ABC system (periplasm)
   ATP C10H12N5O13P3 [cytosol] + H2O [cytosol] + 1,4-alpha-D-glucan [periplasm] -> ADP C10H12N5O10P2 [cytosol] + H+ [cytosol] + Phosphate [cytosol] + 1,4-alpha-D-glucan [cytosol]

11. 2-Acyl-sn-glycero-3-phosphatidate (n-C12:0) transporter via facilitated diffusion (periplasm)
   2-dodecanoyl-sn-glycerol 3-phosphate [periplasm] -> 2-dodecanoyl-sn-glycerol 3-phosphate [cytosol]

12. 2-Acyl-sn-glycero-3-phosphatidate (n-C14:0) transporter via facilitated diffusion (periplasm)
   2-tetradecanoyl-sn-glycerol 3-phosphate [periplasm] -> 2-tetradecanoyl-sn-glycerol 3-phosphate [cytosol]

13. 2-Acyl-sn-glycero-3-phosphatidate (n-C14:1) transporter via facilitated diffusion (periplasm)
   2-tetradec-7-enoyl-sn-glycerol 3-phosphate [periplasm] -> 2-tetradec-7-enoyl-sn-glycerol 3-phosphate [cytosol]

14. 2-Acyl-sn-glycero-3-phosphatidate (n-C16:0) transporter via facilitated diffusion (periplasm)
   2-hexadecanoyl-sn-glycerol 3-phosphate [periplasm] -> 2-hexadecanoyl-sn-glycerol 3-phosphate [cytosol]

15. 2-Acyl-sn-glycero-3-phosphatidate (n-C16:1) transporter via facilitated diffusion (periplasm)
   2-hexadec-9-enoyl-sn-glycerol 3-phosphate [periplasm] -> 2-hexadec-9-enoyl-sn-glycerol 3-phosphate [cytosol]

16. 2-Acyl-sn-glycero-3-phosphatidate (n-C18:0) transporter via facilitated diffusion (periplasm)
   2-octadecanoyl-sn-glycerol 3-phosphate [periplasm] -> 2-octadecanoyl-sn-glycerol 3-phosphate [cytosol]

17. 2-Acyl-sn-glycero-3-phosphatidate (n-C18:1) transporter via facilitated diffusion (periplasm)
   2-octadec-11-enoyl-sn-glycerol 3-phosphate [periplasm] -> 2-octadec-11-enoyl-sn-glycerol 3-phosphate [cytosol]

18. 2-Acyl-sn-glycero-3-phosphoethanolamine (n-C12:0) transporter via facilitated diffusion (periplasm)
   2-Acyl-sn-glycero-3-phosphoethanolamine (n-C12:0) [periplasm] -> 2-Acyl-sn-glycero-3-phosphoethanolamine (n-C12:0) [cytosol]

19. 2-Acyl-sn-glycero-3-phosphoethanolamine (n-C14:0) transporter via facilitated diffusion (periplasm)
   2-Acyl-sn-glycero-3-phosphoethanolamine (n-C14:0) [periplasm] -> 2-Acyl-sn-glycero-3-phosphoethanolamine (n-C14:0) [cytosol]

20. 2-Acyl-sn-glycero-3-phosphoethanolamine (n-C14:1) transporter via facilitated diffusion (periplasm)
   2-Acyl-sn-glycero-3-phosphoethanolamine (n-C14:1) [periplasm] -> 2-Acyl-sn-glycero-3-phosphoethanolamine (n-C14:1) [cytosol]

21. 2-Acyl-sn-glycero-3-phosphoethanolamine (n-C16:0) transporter via facilitated diffusion (periplasm)
   2-Acyl-sn-glycero-3-phosphoethanolamine (n-C16:0) [periplasm] -> 2-Acyl-sn-glycero-3-phosphoethanolamine (n-C16:0) [cytosol]

22. 2-Acyl-sn-glycero-3-phosphoethanolamine (n-C16:1) transporter via facilitated diffusion (periplasm)
   2-Acyl-sn-glycero-3-phosphoethanolamine (n-C16:1) [periplasm] -> 2-Acyl-sn-glycero-3-phosphoethanolamine (n-C16:1) [cytosol]

23. 2-Acyl-sn-glycero-3-phosphoethanolamine (n-C18:0) transporter via facilitated diffusion (periplasm)
   2-Acyl-sn-glycero-3-phosphoethanolamine (n-C18:0) [periplasm] -> 2-Acyl-sn-glycero-3-phosphoethanolamine (n-C18:0) [cytosol]

24. 2-Acyl-sn-glycero-3-phosphoethanolamine (n-C18:1) transporter via facilitated diffusion (periplasm)
   2-Acyl-sn-glycero-3-phosphoethanolamine (n-C18:1) [periplasm] -> 2-Acyl-sn-glycero-3-phosphoethanolamine (n-C18:1) [cytosol]

25. 2-Acyl-sn-glycero-3-phosphoglycerol (n-C12:0) transporter via facilitated diffusion (periplasm)
   2-Acyl-sn-glycero-3-phosphoglycerol (n-C12:0) [periplasm] -> 2-Acyl-sn-glycero-3-phosphoglycerol (n-C12:0) [cytosol]

26. 2-Acyl-sn-glycero-3-phosphoglycerol (n-C14:0) transporter via facilitated diffusion (periplasm)
   2-Acyl-sn-glycero-3-phosphoglycerol (n-C14:0) [periplasm] -> 2-Acyl-sn-glycero-3-phosphoglycerol (n-C14:0) [cytosol]

27. 2-Acyl-sn-glycero-3-phosphoglycerol (n-C14:1) transporter via facilitated diffusion (periplasm)
   2-Acyl-sn-glycero-3-phosphoglycerol (n-C14:1) [periplasm] -> 2-Acyl-sn-glycero-3-phosphoglycerol (n-C14:1) [cytosol]

28. 2-Acyl-sn-glycero-3-phosphoglycerol (n-C18:0) transporter via facilitated diffusion (periplasm)
   2-Acyl-sn-glycero-3-phosphoglycerol (n-C18:0) [periplasm] -> 2-Acyl-sn-glycero-3-phosphoglycerol (n-C18:0) [cytosol]

29. 2-Acyl-sn-glycero-3-phosphoglycerol (n-C18:1) transporter via facilitated diffusion (periplasm)
   2-Acyl-sn-glycero-3-phosphoglycerol (n-C18:1) [periplasm] -> 2-Acyl-sn-glycero-3-phosphoglycerol (n-C18:1) [cytosol]

30. 3-hydroxypropionate transport via proton symport (periplasm)
   3-Hydroxypropanoate [cytosol] + H+ [cytosol] -> 3-Hydroxypropanoate [periplasm] + H+ [periplasm]

31. 5-Dehydro-D-gluconate transport via proton symport, reversible (periplasm)
   5-Dehydro-D-gluconate [periplasm] + H+ [periplasm] <-> 5-Dehydro-D-gluconate [cytosol] + H+ [cytosol]

32. Acetoacetate transport via proton symport  (periplasm)
   Acetoacetate [periplasm] + H+ [periplasm] <-> H+ [cytosol] + Acetoacetate [cytosol]

33. Acetaldehyde reversible transport (periplasm)
   Acetaldehyde [periplasm] <-> Acetaldehyde [cytosol]

34. N-Acetyl-D-glucosamine transport via PEP:Pyr PTS  (periplasm)
   Phosphoenolpyruvate [cytosol] + N-Acetyl-D-glucosamine [periplasm] -> Pyruvate [cytosol] + N-Acetyl-D-glucosamine 6-phosphate [cytosol]

35. Pyruvate reversible transport via proton symport (periplasm)
   H+ [periplasm] + Pyruvate [periplasm] <-> Pyruvate [cytosol] + H+ [cytosol]

36. N-acetyl-D-mannosamine transport via PTS  (periplasm)
   Phosphoenolpyruvate [cytosol] + N-Acetyl-D-mannosamine [periplasm] -> Pyruvate [cytosol] + N-Acetyl-D-mannosamine 6-phosphate [cytosol]

37. N-acetylmuramate transport via PEP:Pyr PTS (periplasm)
   Phosphoenolpyruvate [cytosol] + N-Acetylmuramate [periplasm] -> Pyruvate [cytosol] + N-acetylmuramate 6-phosphate [cytosol]

38. N-acetylneuraminate proton symport (periplasm)
   N-Acetylneuraminate [periplasm] + H+ [periplasm] -> H+ [cytosol] + N-Acetylneuraminate [cytosol]

39. O-Acetyl-L-serine export via facilitated transport
   O-Acetyl-L-serine [cytosol] -> O-Acetyl-L-serine [periplasm]

40. Acetate reversible transport via proton symport (periplasm)
   Acetate [periplasm] + H+ [periplasm] <-> Acetate [cytosol] + H+ [cytosol]

41. Na+/Acetate symport (periplasm)
   Acetate [periplasm] + Sodium [periplasm] -> Acetate [cytosol] + Sodium [cytosol]

42. Adenine transport via proton symport (reversible) (periplasm)
   Adenine [periplasm] + H+ [periplasm] <-> H+ [cytosol] + Adenine [cytosol]

43. Adenosine transport in via proton symport (periplasm)
   Adenosine [periplasm] + H+ [periplasm] -> H+ [cytosol] + Adenosine [cytosol]

44. Adenosylcobalamin transport via ABC system (periplasm)
   ATP C10H12N5O13P3 [cytosol] + H2O [cytosol] + Adenosylcobalamin [periplasm] -> ADP C10H12N5O10P2 [cytosol] + H+ [cytosol] + Adenosylcobalamin [cytosol] + Phosphate [cytosol]

45. 2-oxoglutarate reversible transport via symport (periplasm)
   2-Oxoglutarate [periplasm] + H+ [periplasm] <-> H+ [cytosol] + 2-Oxoglutarate [cytosol]

46. D-alanyl-D-alanine (DalaDala) transport via ABC system (periplasm)
   ATP C10H12N5O13P3 [cytosol] + H2O [cytosol] + D-Alanyl-D-alanine [periplasm] -> ADP C10H12N5O10P2 [cytosol] + H+ [cytosol] + D-Alanyl-D-alanine [cytosol] + Phosphate [cytosol]

47. L-alanine transport via ABC system (periplasm)
   ATP C10H12N5O13P3 [cytosol] + H2O [cytosol] + ala-L [periplasm] -> ADP C10H12N5O10P2 [cytosol] + H+ [cytosol] + ala-L [cytosol] + Phosphate [cytosol]

48. L-alanine transport in via proton symport (periplasm)
   ala-L [periplasm] + H+ [periplasm] -> H+ [cytosol] + ala-L [cytosol]

49. L-alanine transport in via sodium symport (periplasm)
   ala-L [periplasm] + Sodium [periplasm] -> ala-L [cytosol] + Sodium [cytosol]

50. Allantoin transport in via proton symport (periplasm)
   Allantoin [periplasm] + H+ [periplasm] <-> H+ [cytosol] + Allantoin [cytosol]

51. D-allose transport via ABC system (periplasm)
   ATP C10H12N5O13P3 [cytosol] + H2O [cytosol] + all-D [periplasm] -> ADP C10H12N5O10P2 [cytosol] + H+ [cytosol] + all-D [cytosol] + Phosphate [cytosol]

52. Aerobactin transport via ABC system (periplasm)
   ATP C10H12N5O13P3 [cytosol] + H2O [cytosol] + arbtn-fe3 [periplasm] -> ADP C10H12N5O10P2 [cytosol] + H+ [cytosol] + arbtn-fe3 [cytosol] + Phosphate [cytosol]

53. Arbutin transport via PEP:Pyr PTS (periplasm)
   Phosphoenolpyruvate [cytosol] + Arbutin C12H16O7 [periplasm] -> Pyruvate [cytosol] + Arbutin 6-phosphate [cytosol]

54. L-ascorbate transport via PEP:Pyr PTS (periplasm)
   Phosphoenolpyruvate [cytosol] + ascb-L [periplasm] -> Pyruvate [cytosol] + L-ascorbate-6-phosphate [cytosol]

55. L-asparagine reversible transport via proton symport (periplasm)
   asn-L [periplasm] + H+ [periplasm] <-> H+ [cytosol] + asn-L [cytosol]

56. Arsenite efflux via ATP hydrolysis (periplasm), EC 3.6.3.16
   Arsenite [cytosol] + ATP C10H12N5O13P3 [cytosol] + H2O [cytosol] -> ADP C10H12N5O10P2 [cytosol] + H+ [cytosol] + Arsenite [periplasm] + Phosphate [cytosol]

57. L-aspartate transport via ABC system (periplasm), EC 3.6.3.21
   ATP C10H12N5O13P3 [cytosol] + H2O [cytosol] + asp-L [periplasm] -> ADP C10H12N5O10P2 [cytosol] + H+ [cytosol] + asp-L [cytosol] + Phosphate [cytosol]

58. Succinate:aspartate antiporter (periplasm)
   Succinate [cytosol] + asp-L [periplasm] <-> asp-L [cytosol] + Succinate [periplasm]

59. Succinate transport via proton symport (2 H) (periplasm)
   2 H+ [periplasm] + Succinate [periplasm] -> Succinate [cytosol] + 2 H+ [cytosol]

60. Citrate transport via succinate antiport (periplasm)
   Succinate [cytosol] + Citrate [periplasm] -> Succinate [periplasm] + Citrate [cytosol]

61. Citrate transport out via proton antiport (periplasm)
   Citrate [cytosol] + H+ [periplasm] -> Citrate [periplasm] + H+ [cytosol]

62. Succintate transport via proton symport (3 H) (periplasm)
   3 H+ [periplasm] + Succinate [periplasm] -> Succinate [cytosol] + 3 H+ [cytosol]

63. Succinate transport out via proton antiport (periplasm)
   Succinate [cytosol] + H+ [periplasm] -> H+ [cytosol] + Succinate [periplasm]

64. Succinate:fumarate antiporter (periplasm)
   Succinate [cytosol] + Fumarate [periplasm] <-> Succinate [periplasm] + Fumarate [cytosol]

65. Succinate:malate antiporter (periplasm)
   Succinate [cytosol] + mal-L [periplasm] <-> Succinate [periplasm] + mal-L [cytosol]

66. L-malate transport out via proton antiport (periplasm)
   mal-L [cytosol] + H+ [periplasm] -> H+ [cytosol] + mal-L [periplasm]

67. Malate transport via proton symport (2 H) (periplasm)
   2 H+ [periplasm] + mal-L [periplasm] -> 2 H+ [cytosol] + mal-L [cytosol]

68. Malate transport via proton symport (3 H) (periplasm)
   3 H+ [periplasm] + mal-L [periplasm] -> 3 H+ [cytosol] + mal-L [cytosol]

69. Succinate:D-tartrate antiporter (periplasm)
   Succinate [cytosol] + tartr-D [periplasm] <-> tartr-D [cytosol] + Succinate [periplasm]

70. Tartrate/succinate antiporter (periplasm)
   Succinate [cytosol] + tartr-L [periplasm] <-> tartr-L [cytosol] + Succinate [periplasm]

71. Aspartate transport via proton symport (2 H) (periplasm)
   asp-L [periplasm] + 2 H+ [periplasm] -> 2 H+ [cytosol] + asp-L [cytosol]

72. L-asparate transport via proton symport (3 H) (periplasm)
   asp-L [periplasm] + 3 H+ [periplasm] -> 3 H+ [cytosol] + asp-L [cytosol]

73. L-aspartate transport in via proton symport (periplasm)
   asp-L [periplasm] + H+ [periplasm] -> H+ [cytosol] + asp-L [cytosol]

74. Beta-alanine transport in via proton symport (periplasm)
   ala-B [periplasm] + H+ [periplasm] -> H+ [cytosol] + ala-B [cytosol]

75. Biotin transport via proton symport (periplasm)
   Biotin [periplasm] + H+ [periplasm] -> H+ [cytosol] + Biotin [cytosol]

76. Butanesulfonate transport via ABC system (periplasm)
   ATP C10H12N5O13P3 [cytosol] + H2O [cytosol] + Butanesulfonate [periplasm] -> Butanesulfonate [cytosol] + ADP C10H12N5O10P2 [cytosol] + H+ [cytosol] + Phosphate [cytosol]

77. Butyrate transport via proton symport, reversible (periplasm)
   Butyrate (n-C4:0) [periplasm] + H+ [periplasm] <-> Butyrate (n-C4:0) [cytosol] + H+ [cytosol]

78. Cob(1)alamin transport via ABC system (periplasm), EC 3.6.3.33
   ATP C10H12N5O13P3 [cytosol] + H2O [cytosol] + Cob(I)alamin [periplasm] -> ADP C10H12N5O10P2 [cytosol] + H+ [cytosol] + Cob(I)alamin [cytosol] + Phosphate [cytosol]

79. L-Cysteinylglycine (Cys-Gly) transport via ABC system (periplasm)
   ATP C10H12N5O13P3 [cytosol] + H2O [cytosol] + Cys Gly C5H10N2O3S [periplasm] -> ADP C10H12N5O10P2 [cytosol] + H+ [cytosol] + Cys Gly C5H10N2O3S [cytosol] + Phosphate [cytosol]

80. Choline transport via ABC system (periplasm)
   ATP C10H12N5O13P3 [cytosol] + H2O [cytosol] + Choline C5H14NO [periplasm] -> Choline C5H14NO [cytosol] + ADP C10H12N5O10P2 [cytosol] + H+ [cytosol] + Phosphate [cytosol]

81. Choline transport via proton symport (periplasm)
   Choline C5H14NO [periplasm] + H+ [periplasm] -> Choline C5H14NO [cytosol] + H+ [cytosol]

82. Chitobiose transport via PEP:Pyr PTS (periplasm)
   Phosphoenolpyruvate [cytosol] + N,N'-diacetylchitobiose [periplasm] -> Pyruvate [cytosol] + Diacetylchitobiose-6-phosphate [cytosol]

83. CO2 transporter via diffusion (periplasm)
   CO2 [periplasm] <-> CO2 [cytosol]

84. Coprogen transport via ABC system (periplasm)
   ATP C10H12N5O13P3 [cytosol] + H2O [cytosol] + Coprogen [periplasm] -> ADP C10H12N5O10P2 [cytosol] + H+ [cytosol] + Phosphate [cytosol] + Coprogen [cytosol]

85. L-carnitine transport via ABC system (periplasm)
   ATP C10H12N5O13P3 [cytosol] + H2O [cytosol] + L-Carnitine [periplasm] -> ADP C10H12N5O10P2 [cytosol] + H+ [cytosol] + Phosphate [cytosol] + L-Carnitine [cytosol]

86. L-carnitine outward transport (H+ antiport)
   L-Carnitine [periplasm] + H+ [periplasm] <-> H+ [cytosol] + L-Carnitine [cytosol]

87. Carnitine/butyrobetaine antiporter (periplasm)
   Gamma-butyrobetaine [cytosol] + L-Carnitine [periplasm] -> Gamma-butyrobetaine [periplasm] + L-Carnitine [cytosol]

88. Cytosine transport in via proton symport (periplasm)
   Cytosine [periplasm] + H+ [periplasm] -> H+ [cytosol] + Cytosine [cytosol]

89. Crotonobetaine transport via ABC system (periplasm)
   ATP C10H12N5O13P3 [cytosol] + H2O [cytosol] + Crotonobetaine [periplasm] -> ADP C10H12N5O10P2 [cytosol] + H+ [cytosol] + Crotonobetaine [cytosol] + Phosphate [cytosol]

90. Cyanate transport via proton symport (periplasm)
   Cyanate [periplasm] + H+ [periplasm] -> H+ [cytosol] + Cyanate [cytosol]

91. D-cysteine uptake via ABC system (periplasm)
   ATP C10H12N5O13P3 [cytosol] + H2O [cytosol] + cys-D [periplasm] -> cys-D [cytosol] + ADP C10H12N5O10P2 [cytosol] + H+ [cytosol] + Phosphate [cytosol]

92. Cytidine transport in via proton symport (periplasm)
   Cytidine [periplasm] + H+ [periplasm] -> H+ [cytosol] + Cytidine [cytosol]

93. Deoxyadenosine transport in via proton symport (periplasm)
   dad-2 [periplasm] + H+ [periplasm] -> H+ [cytosol] + dad-2 [cytosol]

94. D-alanine transport in via proton symport (periplasm)
   ala-D [periplasm] + H+ [periplasm] -> H+ [cytosol] + ala-D [cytosol]

95. M-diaminopimelic acid ABC transport (periplasm)
   ATP C10H12N5O13P3 [cytosol] + H2O [cytosol] + Meso-2,6-Diaminoheptanedioate [periplasm] -> ADP C10H12N5O10P2 [cytosol] + H+ [cytosol] + Phosphate [cytosol] + Meso-2,6-Diaminoheptanedioate [cytosol]

96. Deoxycytidine transport in via proton symport (periplasm)
   Deoxycytidine [periplasm] + H+ [periplasm] -> H+ [cytosol] + Deoxycytidine [cytosol]

97. Deoxyguanosine transport in via proton symport (periplasm)
   Deoxyguanosine [periplasm] + H+ [periplasm] -> H+ [cytosol] + Deoxyguanosine [cytosol]

98. Deoxyinosine transport in via proton symport (periplasm)
   Deoxyinosine [periplasm] + H+ [periplasm] -> H+ [cytosol] + Deoxyinosine [cytosol]

99. Dimethyl sulfoxide transport via diffusion (periplasm)
   Dimethyl sulfoxide [periplasm] <-> Dimethyl sulfoxide [cytosol]

100. Deoxyuridine transport in via proton symport (periplasm)
   Deoxyuridine [periplasm] + H+ [periplasm] -> H+ [cytosol] + Deoxyuridine [cytosol]

101. Ethanolamine transport in via proton symport
   Ethanolamine [periplasm] + H+ [periplasm] -> H+ [cytosol] + Ethanolamine [cytosol]

102. Ethanesulfonate transport via ABC system (periplasm)
   ATP C10H12N5O13P3 [cytosol] + H2O [cytosol] + Ethanesulfonate [periplasm] -> ADP C10H12N5O10P2 [cytosol] + H+ [cytosol] + Ethanesulfonate [cytosol] + Phosphate [cytosol]

103. Ethanol reversible transport via diffusion (periplasm)
   Ethanol [periplasm] <-> Ethanol [cytosol]

104. Fructose-6-phosphate transport via phosphate antiport (periplasm)
   2 Phosphate [cytosol] + D-Fructose 6-phosphate [periplasm] -> 2 Phosphate [periplasm] + D-Fructose 6-phosphate [cytosol]

105. Formaldehyde transport via diffusion (periplasm)
   Formaldehyde [periplasm] <-> Formaldehyde [cytosol]

106. Enterochelin transport (secretion)
   Enterochelin [cytosol] + H+ [periplasm] -> H+ [cytosol] + Enterochelin [periplasm]

107. Fructoselysine transport via proton symport (periplasm)
   Fructoselysine [periplasm] + H+ [periplasm] -> H+ [cytosol] + Fructoselysine [cytosol]

108. D-fructuronate transport via proton symport, reversible (periplasm)
   D-Fructuronate [periplasm] + H+ [periplasm] <-> H+ [cytosol] + D-Fructuronate [cytosol]

109. Fructose transport via PEP:Pyr PTS (f6p generating) (periplasm)
   Phosphoenolpyruvate [cytosol] + D-Fructose [periplasm] -> Pyruvate [cytosol] + D-Fructose 6-phosphate [cytosol]

110. L-fucose transport via proton symport (periplasm)
   fuc-L [periplasm] + H+ [periplasm] <-> H+ [cytosol] + fuc-L [cytosol]

111. Fumarate transport via proton symport (2 H) (periplasm)
   Fumarate [periplasm] + 2 H+ [periplasm] -> 2 H+ [cytosol] + Fumarate [cytosol]

112. Fumarate transport via proton symport (3 H) (periplasm)
   Fumarate [periplasm] + 3 H+ [periplasm] -> 3 H+ [cytosol] + Fumarate [cytosol]

113. Sn-glycerol-3-phosphocholine transport via ABC system (periplasm)
   ATP C10H12N5O13P3 [cytosol] + H2O [cytosol] + Sn-Glycero-3-phosphocholine [periplasm] -> Sn-Glycero-3-phosphocholine [cytosol] + ADP C10H12N5O10P2 [cytosol] + H+ [cytosol] + Phosphate [cytosol]

114. Sn-glycerol-3-phosphoethanolamine transport via ABC system (periplasm)
   ATP C10H12N5O13P3 [cytosol] + H2O [cytosol] + Sn-Glycero-3-phosphoethanolamine [periplasm] -> Sn-Glycero-3-phosphoethanolamine [cytosol] + ADP C10H12N5O10P2 [cytosol] + H+ [cytosol] + Phosphate [cytosol]

115. Sn-glycerol-3-phosphoglycerol transport via ABC system (periplasm)
   ATP C10H12N5O13P3 [cytosol] + H2O [cytosol] + Glycerophosphoglycerol [periplasm] -> ADP C10H12N5O10P2 [cytosol] + H+ [cytosol] + Glycerophosphoglycerol [cytosol] + Phosphate [cytosol]

116. Sn-glycerol-3-phosphoethanolamine transport via ABC system (periplasm)
   ATP C10H12N5O13P3 [cytosol] + H2O [cytosol] + Sn-Glycero-3-phospho-1-inositol [periplasm] -> Sn-Glycero-3-phospho-1-inositol [cytosol] + ADP C10H12N5O10P2 [cytosol] + H+ [cytosol] + Phosphate [cytosol]

117. Sn-glycerol-3-phosphoserine transport via ABC system (periplasm)
   ATP C10H12N5O13P3 [cytosol] + H2O [cytosol] + Glycerophosphoserine [periplasm] -> ADP C10H12N5O10P2 [cytosol] + H+ [cytosol] + Phosphate [cytosol] + Glycerophosphoserine [cytosol]

118. Glucose-6-phosphate transport via phosphate antiport (periplasm)
   2 Phosphate [cytosol] + D-Glucose 6-phosphate [periplasm] -> D-Glucose 6-phosphate [cytosol] + 2 Phosphate [periplasm]

119. L-galactonate transport via proton symport (periplasm)
   galctn-L [periplasm] + H+ [periplasm] -> H+ [cytosol] + galctn-L [cytosol]

120. D-galactonate transport via proton symport (periplasm)
   galctn-D [periplasm] + H+ [periplasm] -> galctn-D [cytosol] + H+ [cytosol]

121. Galactitol transport via PEP:Pyr PTS (periplasm)
   Phosphoenolpyruvate [cytosol] + Galactitol [periplasm] -> Pyruvate [cytosol] + Galactitol 1-phosphate [cytosol]

122. D-galacturonate transport via proton symport, reversible (periplasm)
   D-Galacturonate [periplasm] + H+ [periplasm] <-> D-Galacturonate [cytosol] + H+ [cytosol]

123. D-galactose transport in via proton symport (periplasm)
   D-Galactose [periplasm] + H+ [periplasm] -> H+ [cytosol] + D-Galactose [cytosol]

124. D-Glucosamine 6-phosphate transport via phosphate antiport (periplasm)
   2 Phosphate [cytosol] + D-Glucosamine 6-phosphate [periplasm] -> D-Glucosamine 6-phosphate [cytosol] + 2 Phosphate [periplasm]

125. D-glucosamine transport via PEP:Pyr PTS (periplasm)
   Phosphoenolpyruvate [cytosol] + D-Glucosamine [periplasm] -> Pyruvate [cytosol] + D-Glucosamine 6-phosphate [cytosol]

126. D-gluconate transport via proton symport, reversible (periplasm)
   D-Gluconate [periplasm] + H+ [periplasm] <-> H+ [cytosol] + D-Gluconate [cytosol]

127. D-glucarate transport via proton symport, reversible (periplasm)
   D-Glucarate [periplasm] + H+ [periplasm] <-> H+ [cytosol] + D-Glucarate [cytosol]

128. D-glucose transport via ABC system (periplasm), EC 3.6.3.17
   ATP C10H12N5O13P3 [cytosol] + H2O [cytosol] + glc-D [periplasm] -> ADP C10H12N5O10P2 [cytosol] + H+ [cytosol] + Phosphate [cytosol] + glc-D [cytosol]

129. D-glucose transport via PEP:Pyr PTS (periplasm)
   Phosphoenolpyruvate [cytosol] + glc-D [periplasm] -> Pyruvate [cytosol] + D-Glucose 6-phosphate [cytosol]

130. D-glucose transport in via proton symport (periplasm)
   glc-D [periplasm] + H+ [periplasm] -> H+ [cytosol] + glc-D [cytosol]

131. L-glutamine transport via ABC system (periplasm), EC 3.6.3.21
   ATP C10H12N5O13P3 [cytosol] + H2O [cytosol] + gln-L [periplasm] -> ADP C10H12N5O10P2 [cytosol] + H+ [cytosol] + Phosphate [cytosol] + gln-L [cytosol]

132. L-glutamate transport via ABC system (periplasm), EC 3.6.3.21
   ATP C10H12N5O13P3 [cytosol] + H2O [cytosol] + glu-L [periplasm] -> ADP C10H12N5O10P2 [cytosol] + H+ [cytosol] + glu-L [cytosol] + Phosphate [cytosol]

133. 4-aminobutyrate/glutamate antiport (periplasm)
   4-Aminobutanoate [cytosol] + glu-L [periplasm] <-> glu-L [cytosol] + 4-Aminobutanoate [periplasm]

134. 4-aminobutyrate transport in via proton symport (periplasm)
   4-Aminobutanoate [periplasm] + H+ [periplasm] -> H+ [cytosol] + 4-Aminobutanoate [cytosol]

135. L-glutamate transport via proton symport, reversible (periplasm)
   glu-L [periplasm] + H+ [periplasm] <-> H+ [cytosol] + glu-L [cytosol]

136. Na+/glutamate symport (periplasm)
   glu-L [periplasm] + Sodium [periplasm] -> glu-L [cytosol] + Sodium [cytosol]

137. Glyceraldehyde facilitated diffusion (periplasm)
   D-Glyceraldehyde [periplasm] <-> D-Glyceraldehyde [cytosol]

138. Glycine betaine transport via ABC system (periplasm)
   ATP C10H12N5O13P3 [cytosol] + H2O [cytosol] + Glycine betaine [periplasm] -> ADP C10H12N5O10P2 [cytosol] + H+ [cytosol] + Glycine betaine [cytosol] + Phosphate [cytosol]

139. Glycine betaine transport via proton symport (periplasm)
   Glycine betaine [periplasm] + H+ [periplasm] -> H+ [cytosol] + Glycine betaine [cytosol]

140. Sn-Glycerol 2-phosphate transport via ABC system (periplasm)
   ATP C10H12N5O13P3 [cytosol] + H2O [cytosol] + Glycerol 2-phosphate [periplasm] -> ADP C10H12N5O10P2 [cytosol] + H+ [cytosol] + Glycerol 2-phosphate [cytosol] + Phosphate [cytosol]

141. Sn-Glycerol 3-phosphate transport via ABC system (periplasm), EC 3.6.3.20
   ATP C10H12N5O13P3 [cytosol] + H2O [cytosol] + Glycerol 3-phosphate [periplasm] -> ADP C10H12N5O10P2 [cytosol] + H+ [cytosol] + Phosphate [cytosol] + Glycerol 3-phosphate [cytosol]

142. Glycerol-3-phosphate : phosphate antiporter (periplasm)
   Phosphate [cytosol] + Glycerol 3-phosphate [periplasm] -> Phosphate [periplasm] + Glycerol 3-phosphate [cytosol]

143. D-glycerate transport via proton symport, reversible (periplasm)
   (R)-Glycerate [periplasm] + H+ [periplasm] <-> H+ [cytosol] + (R)-Glycerate [cytosol]

144. Glycolate transport via proton symport, reversible (periplasm)
   Glycolate C2H3O3 [periplasm] + H+ [periplasm] <-> H+ [cytosol] + Glycolate C2H3O3 [cytosol]

145. Glycolate transport via sodium symport (periplasm)
   Glycolate C2H3O3 [periplasm] + Sodium [periplasm] -> Sodium [cytosol] + Glycolate C2H3O3 [cytosol]

146. Glycerol transport via channel (periplasm)
   Glycerol [cytosol] <-> Glycerol [periplasm]

147. Glycine transport in via proton symport (periplasm)
   Glycine [periplasm] + H+ [periplasm] -> H+ [cytosol] + Glycine [cytosol]

148. Glycine transport in via sodium symport (periplasm)
   Glycine [periplasm] + Sodium [periplasm] -> Sodium [cytosol] + Glycine [cytosol]

149. Guanosine transport in via proton symport (periplasm)
   Guanosine [periplasm] + H+ [periplasm] -> H+ [cytosol] + Guanosine [cytosol]

150. Guanine transport in via proton symport (periplasm)
   Guanine [periplasm] + H+ [periplasm] -> H+ [cytosol] + Guanine [cytosol]

151. Guanine transport via diffusion (periplasm)
   Guanine [periplasm] <-> Guanine [cytosol]

152. H2O transport via diffusion (periplasm)
   H2O [periplasm] <-> H2O [cytosol]

153. H2s transport (periplasm)
   Hydrogen sulfide [cytosol] -> Hydrogen sulfide [periplasm]

154. Hydrogen transport diffusion (periplasm)
   Hydrogen [periplasm] <-> Hydrogen [cytosol]

155. 3-hydroxycinnamic acid transport via proton symport, reversible (periplasm)
   3-hydroxycinnamic acid [periplasm] + H+ [periplasm] <-> H+ [cytosol] + 3-hydroxycinnamic acid [cytosol]

156. Hexanoate transport via proton symport, reversible (periplasm)
   H+ [periplasm] + Hexanoate (n-C6:0) [periplasm] <-> Hexanoate (n-C6:0) [cytosol] + H+ [cytosol]

157. L-histidine transport via ABC system (periplasm), EC 3.6.3.21
   ATP C10H12N5O13P3 [cytosol] + H2O [cytosol] + his-L [periplasm] -> ADP C10H12N5O10P2 [cytosol] + H+ [cytosol] + his-L [cytosol] + Phosphate [cytosol]

158. L-histidine reversible transport via proton symport (periplasm)
   H+ [periplasm] + his-L [periplasm] <-> H+ [cytosol] + his-L [cytosol]

159. L-homoserineserine efflux via proton symport
   hom-L [cytosol] + H+ [periplasm] -> H+ [cytosol] + hom-L [periplasm]

Subsystem: Transport, Inner Membrane